Path2Models BMID000000140901: Benzoate degradation
Organism: Nitrosococcus oceani (strain ATCC 19707 / NCIMB 11848)
13 reactions and 10 genes.
The model assigns no subsystems; reactions are grouped by the KEGG pathway of their KEGG reaction, so a group may be only a fragment of its pathway. Arrows are two-way because the pipeline did not curate directions.

reaction | equation | compartment | EC | gene rule | PMID
(S)-3-Hydroxybutanoyl-CoA hydro-lyase | H2O + crotonoyl-CoA(4-) <-> (S)-3-hydroxybutanoyl-CoA(4-) | intracellular | 4.2.1.-, 4.2.1.116, 4.2.1.17, 4.2.1.55 | Noc_0826 or Noc_1733 | -
(S)-3-Hydroxybutanoyl-CoA:NADP+ oxidoreductase | H(+) + acetoacetyl-CoA(4-) + NADPH <-> (S)-3-hydroxybutanoyl-CoA(4-) + NADP(+) | intracellular | 1.1.1.157, 1.1.1.35 | Noc_0826 or Noc_1733 | -
4-hydroxybenzoate,NADPH:oxygen oxidoreductase (3-hydroxylating) | H2O + 3,4-dihydroxybenzoate + NADP(+) <-> H(+) + 4-hydroxybenzoate + dioxygen + NADPH | intracellular | 1.14.13.2, 1.14.13.33 | - | -
4-Hydroxybenzoyl-CoA hydrolase | H2O + 4-hydroxybenzoyl-CoA(4-) <-> H(+) + CoA + 4-hydroxybenzoate | intracellular | 3.1.2.23 | MetaCyc_GCI3_142_MONOMER | -
Catechol:oxygen 1,2-oxidoreductase(decyclizing) | 2 H(+) + cis,cis-muconate <-> catechol + dioxygen | intracellular | 1.13.11.1 | MetaCyc_GCI3_1143_MONOMER or MetaCyc_GCI3_2459_MONOMER | -
Acetyl-CoA:acetyl-CoA C-acetyltransferase | CoA + acetoacetyl-CoA(4-) <-> 2 acetyl-CoA(4-) | intracellular | 2.3.1.16, 2.3.1.9 | Noc_0827 or Noc_1891 | -
Succinyl-CoA:acetyl-CoA C-acyltransferase | CoA + 3-oxoadipyl-CoA(5-) <-> acetyl-CoA(4-) + succinyl-CoA(5-) | intracellular | 2.3.1.-, 2.3.1.16, 2.3.1.174 | Noc_1734 | -
acetaldehyde:NAD+ oxidoreductase (CoA-acetylating) | H(+) + NADH(2-) + acetyl-CoA(4-) <-> CoA + acetaldehyde + NAD(+) | intracellular | 1.2.1.10 | - | -
2-Hydroxymuconate semialdehyde:NAD+ 6-oxidoreductase | 2-Hydroxymuconate semialdehyde + H2O + NAD(+) <-> H(+) + NADH(2-) + (3E)-2-oxohex-3-enedioate | intracellular | 1.2.1.-, 1.2.1.32, 1.2.1.85 | MetaCyc_GCI3_2652_MONOMER | -
4-Oxalocrotonate carboxy-lyase | H(+) + (3E)-2-oxohex-3-enedioate <-> CO(2) + 2-Hydroxy-2,4-pentadienoate | intracellular | 4.1.1.77 | - | -
2,5-Dihydro-5-oxofuran-2-acetate lyase (decyclizing) | H(+) + cis,cis-muconate <-> 5-oxo-2,5-dihydro-2-furylacetate | intracellular | 5.5.1.1 | - | -
5-oxo-2,5-dihydrofuran-2-acetate delta3-delat2-isomerase | 5-oxo-2,5-dihydro-2-furylacetate <-> 5-oxo-4,5-dihydro-2-furylacetate | intracellular | 5.3.3.4 | - | -
4-carboxymethylbut-3-en-4-olide enol-lactonohydrolase | H2O + 5-oxo-4,5-dihydro-2-furylacetate <-> H(+) + 3-oxoadipate | intracellular | 3.1.1.24 | MetaCyc_GCI3_2132_MONOMER | -